A KEGG organism pathway
Organism: Salmonella enterica subsp. enterica serovar Enteritidis EC20090332 (Prokaryotes > Bacteria > Enterobacteria > Salmonella) (part 1 of 2)
The steps and any description are KEGG's general ones. This genome's genes are matched to them by orthology.

Reaction sequence 1:
(1) beta-D-Glucose 6-phosphate <=> D-Glucono-1,5-lactone 6-phosphate. beta-D-Glucose 6-phosphate + NADP+ <=> D-Glucono-1,5-lactone 6-phosphate + NADPH + H+ (R02736, EC 1.1.1.363, 1.1.1.49). Catalysed by glucose-6-phosphate 1-dehydrogenase: AU39_05770. Alternatively: beta-D-Glucose 6-phosphate + NAD+ <=> D-Glucono-1,5-lactone 6-phosphate + NADH + H+ (R10907, EC 1.1.1.363). Catalysed by glucose-6-phosphate 1-dehydrogenase: AU39_05770.
(2) D-Glucono-1,5-lactone 6-phosphate <=> 6-Phospho-D-gluconate. D-Glucono-1,5-lactone 6-phosphate + H2O <=> 6-Phospho-D-gluconate (R02035, EC 3.1.1.31). Catalysed by 6-phosphogluconolactonase: AU39_03790.
(3) 6-Phospho-D-gluconate <=> D-Ribulose 5-phosphate. 6-Phospho-D-gluconate + NADP+ <=> D-Ribulose 5-phosphate + CO2 + NADPH + H+ (R01528, EC 1.1.1.44). Catalysed by 6-phosphogluconate dehydrogenase: AU39_10505. Alternatively: 6-Phospho-D-gluconate + NAD+ <=> D-Ribulose 5-phosphate + CO2 + NADH + H+ (R10221, EC 1.1.1.343). Catalysed by 6-phosphogluconate dehydrogenase: AU39_10505.
(4) D-Ribulose 5-phosphate <=> D-Xylulose 5-phosphate (R01529, EC 5.1.3.1). Catalysed by ribulose-phosphate 3-epimerase: AU39_17080, AU39_20040.
(5) From the product of step 3: D-Ribulose 5-phosphate <=> D-Ribose 5-phosphate. D-Ribose 5-phosphate <=> D-Ribulose 5-phosphate (R01056, EC 5.3.1.6). Catalysed by ribose 5-phosphate isomerase A: AU39_14775.
(6) D-Ribose 5-phosphate + D-Xylulose 5-phosphate <=> Sedoheptulose 7-phosphate + D-Glyceraldehyde 3-phosphate. Sedoheptulose 7-phosphate + D-Glyceraldehyde 3-phosphate <=> D-Ribose 5-phosphate + D-Xylulose 5-phosphate (R01641, EC 2.2.1.1). Catalysed by transketolase: AU39_11750, AU39_11755, AU39_12455, AU39_14840.
(7) Sedoheptulose 7-phosphate + D-Glyceraldehyde 3-phosphate <=> D-Erythrose 4-phosphate + D-Fructose 6-phosphate (R08575, EC 2.2.1.2). Catalysed by transaldolase: AU39_00025, AU39_12450.
(8) D-Erythrose 4-phosphate + D-Xylulose 5-phosphate <=> D-Fructose 6-phosphate + D-Glyceraldehyde 3-phosphate. D-Fructose 6-phosphate + D-Glyceraldehyde 3-phosphate <=> D-Erythrose 4-phosphate + D-Xylulose 5-phosphate (R01067, EC 2.2.1.1). Catalysed by transketolase: AU39_11750, AU39_11755, AU39_12455, AU39_14840.
(9) D-Fructose 6-phosphate <=> alpha-D-Glucose 6-phosphate. alpha-D-Glucose 6-phosphate <=> D-Fructose 6-phosphate (R13199, EC 5.3.1.9). Catalysed by glucose-6-phosphate isomerase: pgi (AU39_20670).
(10) alpha-D-Glucose 6-phosphate <=> beta-D-Glucose 6-phosphate (R02739, EC 5.1.3.15, 5.3.1.9). Catalysed by glucose-6-phosphate 1-epimerase: AU39_09145; glucose-6-phosphate isomerase: pgi.

Reaction sequence 2:
(1) L-Lysine <=> Cadaverine. L-Lysine <=> Cadaverine + CO2 (R00462, EC 4.1.1.18). Catalysed by lysine decarboxylase: AU39_01195, AU39_12875.
(2) Cadaverine <=> 5-Aminopentanal. Cadaverine + 2-Oxoglutarate <=> 5-Aminopentanal + L-Glutamate (R12214, EC 2.6.1.82). Catalysed by putrescine aminotransferase: AU39_15775.
(3) 5-Aminopentanal <=> 5-Aminopentanoate. 5-Aminopentanal + NAD+ + H2O <=> 5-Aminopentanoate + NADH + H+ (R12215, EC 1.2.1.19). Catalysed by aminobutyraldehyde dehydrogenase: AU39_07535.
(4) 5-Aminopentanoate <=> 5-Oxopentanoate. 5-Aminopentanoate + 2-Oxoglutarate <=> 5-Oxopentanoate + L-Glutamate (R02274, EC 2.6.1.48). Catalysed by 4-aminobutyrate aminotransferase / (S)-3-amino-2-methylpropionate transaminase / 5-aminovalerate transaminase: AU39_13385.
(5) 5-Oxopentanoate <=> Glutarate. 5-Oxopentanoate + NAD+ + H2O <=> Glutarate + NADH + H+ (R02401, EC 1.2.1.20). Catalysed by succinate-semialdehyde dehydrogenase / glutarate-semialdehyde dehydrogenase: gabD (AU39_13380), AU39_22110.
(6) Glutarate + 2-Oxoglutarate <=> (S)-2-Hydroxyglutarate + Succinate. Glutarate + 2-Oxoglutarate + Oxygen <=> (S)-2-Hydroxyglutarate + Succinate + CO2 (R12216, EC 1.14.11.64). Catalysed by glutarate dioxygenase: AU39_13370.
(7) (S)-2-Hydroxyglutarate <=> 2-Oxoglutarate. (S)-2-Hydroxyglutarate + Quinone <=> 2-Oxoglutarate + Hydroquinone (R12217, EC 1.1.5.13). Catalysed by (S)-2-hydroxyglutarate dehydrogenase: AU39_13375.

Reaction sequence 3:
(1) 3,4-Dihydroxyphenylacetate <=> 2-Hydroxy-5-carboxymethylmuconate semialdehyde. 3,4-Dihydroxyphenylacetate + Oxygen <=> 2-Hydroxy-5-carboxymethylmuconate semialdehyde (R03303, EC 1.13.11.15). Catalysed by 3,4-dihydroxyphenylacetate 2,3-dioxygenase: AU39_04980.
(2) 2-Hydroxy-5-carboxymethylmuconate semialdehyde <=> 5-Carboxymethyl-2-hydroxymuconate. 2-Hydroxy-5-carboxymethylmuconate semialdehyde + NAD+ + H2O <=> 5-Carboxymethyl-2-hydroxymuconate + NADH + H+ (R04418, EC 1.2.1.60). Catalysed by 5-carboxymethyl-2-hydroxymuconic-semialdehyde dehydrogenase: AU39_04975.
(3) 5-Carboxymethyl-2-hydroxymuconate <=> 5-Carboxy-2-oxohept-3-enedioate (R04379, EC 5.3.3.10). Catalysed by 5-carboxymethyl-2-hydroxymuconate isomerase: AU39_04985.
(4) 5-Carboxy-2-oxohept-3-enedioate <=> 2-Hydroxyhepta-2,4-dienedioate. 5-Carboxy-2-oxohept-3-enedioate <=> 2-Hydroxyhepta-2,4-dienedioate + CO2 (R04380, EC 4.1.1.68). Catalysed by 5-oxopent-3-ene-1,2,5-tricarboxylate decarboxylase / 2-hydroxyhepta-2,4-diene-1,7-dioate isomerase: AU39_04970.
(5) 2-Hydroxyhepta-2,4-dienedioate <=> 2-Oxohept-3-enedioate. 2-Oxohept-3-enedioate <=> 2-Hydroxyhepta-2,4-dienedioate (R04134, EC 5.3.3.-). Catalysed by 5-oxopent-3-ene-1,2,5-tricarboxylate decarboxylase / 2-hydroxyhepta-2,4-diene-1,7-dioate isomerase: AU39_04970.

Reaction sequence 4:
(1) Ascorbate <=> L-Ascorbate 6-phosphate. Protein N(pi)-phospho-L-histidine + Ascorbate <=> Protein histidine + L-Ascorbate 6-phosphate (R07671, EC 2.7.1.194). Catalysed by ascorbate PTS system EIIA or EIIAB component: AU39_11770, AU39_21485; ascorbate PTS system EIIB component: AU39_04300, AU39_11765, AU39_21480; ascorbate PTS system EIIC component: AU39_04295, AU39_11760, AU39_21475.
(2) L-Ascorbate 6-phosphate <=> 3-Dehydro-L-gulonate 6-phosphate. L-Ascorbate 6-phosphate + H2O <=> 3-Dehydro-L-gulonate 6-phosphate (R07677, EC 3.1.1.-). Catalysed by L-ascorbate 6-phosphate lactonase: AU39_21470.
(3) 3-Dehydro-L-gulonate 6-phosphate <=> L-Xylulose 5-phosphate. 3-Dehydro-L-gulonate 6-phosphate + H+ <=> L-Xylulose 5-phosphate + CO2 (R07125, EC 4.1.1.85). Catalysed by 3-dehydro-L-gulonate-6-phosphate decarboxylase: sgbH (AU39_18060), ulaD (AU39_21490).
(4) L-Xylulose 5-phosphate <=> L-Ribulose 5-phosphate. L-Ribulose 5-phosphate <=> L-Xylulose 5-phosphate (R03244, EC 5.1.3.22). Catalysed by L-ribulose-5-phosphate 3-epimerase: AU39_18065, AU39_21495.
(5) L-Ribulose 5-phosphate <=> D-Xylulose 5-phosphate (R05850, EC 5.1.3.4). Catalysed by L-ribulose-5-phosphate 4-epimerase: araD (AU39_00500), araD (AU39_18070), araD (AU39_21500).

Reaction sequence 5 (genes listed for only part of it):
(1) Oxaloacetate + Propanoyl-CoA <=> 2-Methylcitrate. 2-Methylcitrate + CoA <=> Propanoyl-CoA + Oxaloacetate + H2O (R00931, EC 2.3.3.5). Catalysed by 2-methylcitrate synthase: AU39_01780.
(2) 2-Methylcitrate <=> 2-Methyl-trans-aconitate. Reaction R11263. No gene is listed for this step.
(3) 2-Methyl-trans-aconitate <=> (Z)-But-2-ene-1,2,3-tricarboxylate. Reaction R11264. No gene is listed for this step.
- Alternative to steps 2-3: 2-Methylcitrate <=> (Z)-But-2-ene-1,2,3-tricarboxylate. 2-Methylcitrate <=> (Z)-But-2-ene-1,2,3-tricarboxylate + H2O (R04424, EC 4.2.1.79). Catalysed by 2-methylcitrate dehydratase: prpD (AU39_01785).
(4) (Z)-But-2-ene-1,2,3-tricarboxylate <=> (2S,3R)-3-Hydroxybutane-1,2,3-tricarboxylate. (2S,3R)-3-Hydroxybutane-1,2,3-tricarboxylate <=> (Z)-But-2-ene-1,2,3-tricarboxylate + H2O (R04425, EC 4.2.1.99). Catalysed by aconitate hydratase 2 / 2-methylisocitrate dehydratase: AU39_00805; aconitate hydratase A / 2-methylisocitrate dehydratase: AU39_06810.
(5) (2S,3R)-3-Hydroxybutane-1,2,3-tricarboxylate <=> Succinate. (2S,3R)-3-Hydroxybutane-1,2,3-tricarboxylate <=> Pyruvate + Succinate (R00409, EC 4.1.3.30). Catalysed by isocitrate/methylisocitrate lyase: AU39_20575; methylisocitrate lyase: prpB (AU39_01775).
(6) Succinate <=> Fumarate. Quinone + Succinate <=> Hydroquinone + Fumarate (R02164, EC 1.3.5.1). Catalysed by succinate dehydrogenase flavoprotein subunit: sdhA (AU39_03525); succinate dehydrogenase iron-sulfur subunit: sdhB (AU39_03530); succinate dehydrogenase cytochrome b subunit: sdhC (AU39_03515); succinate dehydrogenase membrane anchor subunit: sdhD (AU39_03520); succinate dehydrogenase flavoprotein subunit: AU39_21275; succinate dehydrogenase iron-sulfur subunit: AU39_21270; succinate dehydrogenase subunit C: AU39_21265; succinate dehydrogenase subunit D: AU39_21260.
(7) Fumarate <=> (S)-Malate. (S)-Malate <=> Fumarate + H2O (R01082, EC 4.2.1.2). Catalysed by fumarate hydratase D: AU39_08595; fumarate hydratase, class I: AU39_08190, AU39_21075; fumarate hydratase subunit alpha: AU39_03675; fumarate hydratase subunit beta: AU39_03670; fumarate hydratase, class II: fumC (AU39_08185).
(8) (S)-Malate <=> Oxaloacetate. (S)-Malate + NAD+ <=> Oxaloacetate + NADH + H+ (R00342, EC 1.1.1.37). Catalysed by malate dehydrogenase: AU39_16465.

Reaction sequence 6:
(1) beta-D-Glucose 6-phosphate <=> D-Glucono-1,5-lactone 6-phosphate. Reaction R02736 (AU39_05770), as in step 1 of reaction sequence 1.
(2) D-Glucono-1,5-lactone 6-phosphate <=> 6-Phospho-D-gluconate. Reaction R02035 (AU39_03790), as in step 2 of reaction sequence 1.
(3) 6-Phospho-D-gluconate <=> 2-Dehydro-3-deoxy-6-phospho-D-gluconate. 6-Phospho-D-gluconate <=> 2-Dehydro-3-deoxy-6-phospho-D-gluconate + H2O (R02036, EC 4.2.1.12). Catalysed by phosphogluconate dehydratase: AU39_05775.
(4) 2-Dehydro-3-deoxy-6-phospho-D-gluconate <=> D-Glyceraldehyde 3-phosphate + Pyruvate (R05605, EC 4.1.2.14). Catalysed by 2-dehydro-3-deoxyphosphogluconate aldolase / (4S)-4-hydroxy-2-oxoglutarate aldolase: AU39_05780; 2-dehydro-3-deoxy-phosphogluconate aldolase: AU39_18520.

Reaction sequence 7:
(1) Sulfate <=> Adenylyl sulfate. ATP + Sulfate <=> Diphosphate + Adenylyl sulfate (R00529, EC 2.7.7.4). Catalysed by sulfate adenylyltransferase subunit 1: cysN (AU39_14095); sulfate adenylyltransferase subunit 2: AU39_14100.
(2) Adenylyl sulfate <=> 3'-Phosphoadenylyl sulfate. ATP + Adenylyl sulfate <=> ADP + 3'-Phosphoadenylyl sulfate (R00509, EC 2.7.1.25). Catalysed by adenylylsulfate kinase: AU39_14090.
(3) 3'-Phosphoadenylyl sulfate <=> Sulfite. Thioredoxin + 3'-Phosphoadenylyl sulfate <=> Thioredoxin disulfide + Sulfite + Adenosine 3',5'-bisphosphate (R02021, EC 1.8.4.8). Catalysed by phosphoadenosine phosphosulfate reductase: AU39_14155.
(4) Sulfite <=> Hydrogen sulfide. Hydrogen sulfide + 3 NADP+ + 3 H2O <=> Sulfite + 3 NADPH + 3 H+ (R00858, EC 1.8.1.2). Catalysed by sulfite reductase (NADPH) flavoprotein alpha-component: cysJ (AU39_14165); sulfite reductase (NADPH) hemoprotein beta-component: AU39_14160; anaerobic sulfite reductase subunit C: AU39_12830; anaerobic sulfite reductase subunit A: AU39_12820; anaerobic sulfite reductase subunit B: AU39_12825.

Reaction sequence 8:
(1) Nitrate => Nitrite. Nitrite + Acceptor + H2O <=> Nitrate + Reduced acceptor (R00798, EC 1.7.99.-). Catalysed by nitrate reductase / nitrite oxidoreductase, alpha subunit: narZ (AU39_06535), narZ (AU39_07640); nitrate reductase / nitrite oxidoreductase, beta subunit: narH (AU39_06540), narH (AU39_07635); nitrate reductase gamma subunit: narI (AU39_06550), narI (AU39_07625); nitrate reductase (cytochrome): AU39_11345; nitrate reductase (cytochrome), electron transfer subunit: napB (AU39_11330). Alternatively: Nitrate + Hydroquinone <=> Nitrite + Quinone + H2O (R09497, EC 1.7.5.1). Catalysed by nitrate reductase / nitrite oxidoreductase, alpha subunit: narZ; nitrate reductase / nitrite oxidoreductase, beta subunit: narH; nitrate reductase gamma subunit: narI. Alternatively: 2 Ferrocytochrome + Nitrate <=> 2 Ferricytochrome + Nitrite + H2O (R03071, EC 1.9.6.1). Catalysed by nitrate reductase (cytochrome): AU39_11345.
(2) Nitrite <=> Ammonia. Ammonia + 3 NAD+ + 2 H2O <=> Nitrite + 3 NADH + 3 H+ (R00787, EC 1.7.1.15). Catalysed by nitrite reductase (NADH) large subunit: AU39_17040; nitrite reductase (NADH) small subunit: nirD (AU39_17045). Alternatively: Ammonia + 2 H2O + 6 Ferricytochrome c <=> Nitrite + 6 Ferrocytochrome c + 6 H+ (R05712, EC 1.7.2.2). Catalysed by nitrite reductase (cytochrome c-552): nrfA (AU39_20945).

Reaction sequence 9:
(1) Acetyl-CoA <=> Acetyl phosphate. Acetyl-CoA + Orthophosphate <=> CoA + Acetyl phosphate (R00230, EC 2.3.1.8). Catalysed by phosphate acetyltransferase: AU39_11740.
(2) Acetyl phosphate <=> Acetate. ATP + Acetate <=> ADP + Acetyl phosphate (R00315, EC 2.7.2.1). Catalysed by acetate kinase: AU39_11735.

Reaction sequence 10 (genes listed for only part of it):
(1) CO2 + D-Ribulose 1,5-bisphosphate <=> 3-Phospho-D-glycerate. Reaction R00024. No gene is listed for this step.
(2) 3-Phospho-D-glycerate <=> 3-Phospho-D-glyceroyl phosphate. ATP + 3-Phospho-D-glycerate <=> ADP + 3-Phospho-D-glyceroyl phosphate (R01512, EC 2.7.2.3). Catalysed by phosphoglycerate kinase: AU39_14805.
(3) 3-Phospho-D-glyceroyl phosphate <=> D-Glyceraldehyde 3-phosphate. D-Glyceraldehyde 3-phosphate + Orthophosphate + NAD+ <=> 3-Phospho-D-glyceroyl phosphate + NADH + H+ (R01061, EC 1.2.1.12). Catalysed by glyceraldehyde 3-phosphate dehydrogenase (phosphorylating): AU39_09135.
(4) D-Glyceraldehyde 3-phosphate <=> Glycerone phosphate (R01015, EC 5.3.1.1). Catalysed by triosephosphate isomerase (TIM): AU39_20045.
(5) D-Glyceraldehyde 3-phosphate + Glycerone phosphate <=> D-Fructose 1,6-bisphosphate. D-Fructose 1,6-bisphosphate <=> Glycerone phosphate + D-Glyceraldehyde 3-phosphate (R01068, EC 4.1.2.13). Catalysed by fructose-bisphosphate aldolase, class II: AU39_14800; fructose-bisphosphate aldolase, class I: AU39_10795.
(6) D-Fructose 1,6-bisphosphate <=> D-Fructose 6-phosphate. D-Fructose 1,6-bisphosphate + H2O <=> D-Fructose 6-phosphate + Orthophosphate (R00762, EC 3.1.3.11). Catalysed by fructose-1,6-bisphosphatase II: AU39_20065; fructose-1,6-bisphosphatase I: AU39_21640.
(7) D-Fructose 6-phosphate + D-Glyceraldehyde 3-phosphate <=> D-Erythrose 4-phosphate + D-Xylulose 5-phosphate. Reaction R01067 (AU39_11750, AU39_11755, AU39_12455, AU39_14840), as in step 8 of reaction sequence 1.
(8) D-Erythrose 4-phosphate + Glycerone phosphate <=> Sedoheptulose 1,7-bisphosphate. Sedoheptulose 1,7-bisphosphate <=> Glycerone phosphate + D-Erythrose 4-phosphate (R01829, EC 4.1.2.13). Catalysed by fructose-bisphosphate aldolase, class II: AU39_14800; fructose-bisphosphate aldolase, class I: AU39_10795.
(9) From the product of step 7: D-Erythrose 4-phosphate + D-Fructose 6-phosphate <=> Sedoheptulose 7-phosphate + D-Glyceraldehyde 3-phosphate. Reaction R08575 (AU39_00025, AU39_12450), as in step 7 of reaction sequence 1.
(10) From the product of step 8: Sedoheptulose 1,7-bisphosphate <=> Sedoheptulose 7-phosphate. Reaction R01845. No gene is listed for this step.
(11) Sedoheptulose 7-phosphate + D-Glyceraldehyde 3-phosphate <=> D-Ribose 5-phosphate + D-Xylulose 5-phosphate. Reaction R01641 (AU39_11750, AU39_11755, AU39_12455, AU39_14840), as in step 6 of reaction sequence 1.
(12) D-Ribose 5-phosphate <=> D-Ribulose 5-phosphate. Reaction R01056 (AU39_14775), as in step 5 of reaction sequence 1.
(13) From the product of step 11: D-Xylulose 5-phosphate <=> D-Ribulose 5-phosphate. Reaction R01529 (AU39_17080, AU39_20040), as in step 4 of reaction sequence 1.
(14) D-Ribulose 5-phosphate <=> D-Ribulose 1,5-bisphosphate. ATP + D-Ribulose 5-phosphate <=> ADP + D-Ribulose 1,5-bisphosphate (R01523, EC 2.7.1.19). Catalysed by phosphoribulokinase: AU39_16990.

Reaction sequence 11 (genes listed for only part of it):
(1) Acetyl-CoA <=> Pyruvate. 2 Reduced ferredoxin + Acetyl-CoA + CO2 + 2 H+ <=> 2 Oxidized ferredoxin + Pyruvate + CoA (R01196, EC 1.2.7.1). Catalysed by pyruvate-ferredoxin/flavodoxin oxidoreductase: AU39_07240. Alternatively: Pyruvate + CoA + Oxidized flavodoxin <=> Acetyl-CoA + CO2 + Reduced flavodoxin (R10866, EC 1.2.8.1). Catalysed by pyruvate-ferredoxin/flavodoxin oxidoreductase: AU39_07240.
(2) Pyruvate <=> Phosphoenolpyruvate. ATP + Pyruvate + H2O <=> AMP + Phosphoenolpyruvate + Orthophosphate (R00199, EC 2.7.9.2). Catalysed by pyruvate, water dikinase: AU39_08785.
(3) Phosphoenolpyruvate <=> Oxaloacetate. Orthophosphate + Oxaloacetate <=> H2O + Phosphoenolpyruvate + CO2 (R00345, EC 4.1.1.31). Catalysed by phosphoenolpyruvate carboxylase: AU39_20265.
(4) Oxaloacetate <=> (S)-Malate. Reaction R00342 (AU39_16465), as in step 8 of reaction sequence 5.
(5) (S)-Malate <=> Fumarate. Reaction R01082 (AU39_08595, AU39_08190, AU39_21075, AU39_03675, AU39_03670, fumC), as in step 7 of reaction sequence 5.
(6) Fumarate <=> Succinate. Reaction R02164 (sdhA, sdhB, sdhC, sdhD, AU39_21275, AU39_21270, AU39_21265, AU39_21260), as in step 6 of reaction sequence 5.
(7) Succinate <=> Succinyl-CoA. ATP + Succinate + CoA <=> ADP + Orthophosphate + Succinyl-CoA (R00405, EC 6.2.1.5). Catalysed by succinyl-CoA synthetase alpha subunit: AU39_03550; succinyl-CoA synthetase beta subunit: sucC (AU39_03545).
(8) Succinyl-CoA <=> 2-Oxoglutarate. Reaction R01197. No gene is listed for this step.
(9) 2-Oxoglutarate <=> Isocitrate. Isocitrate + NADP+ <=> 2-Oxoglutarate + CO2 + NADPH + H+ (R00267, EC 1.1.1.42). Catalysed by isocitrate dehydrogenase: AU39_09390.
(10) Isocitrate <=> cis-Aconitate. Isocitrate <=> cis-Aconitate + H2O (R01900, EC 4.2.1.3). Catalysed by aconitate hydratase: AU39_06810; aconitate hydratase 2 / 2-methylisocitrate dehydratase: AU39_00805.
(11) cis-Aconitate <=> Citrate. Citrate <=> cis-Aconitate + H2O (R01325, EC 4.2.1.3). Catalysed by aconitate hydratase: AU39_06810; aconitate hydratase 2 / 2-methylisocitrate dehydratase: AU39_00805.
(12) Citrate <=> (3S)-Citryl-CoA. Reaction R01322. No gene is listed for this step.
(13) (3S)-Citryl-CoA <=> Oxaloacetate + Acetyl-CoA. Reaction R00354. No gene is listed for this step.

Reaction sequence 12 (genes listed for only part of it):
(1) Acetyl-CoA <=> Pyruvate. Reaction R01196 (AU39_07240), as in step 1 of reaction sequence 11.
(2) Pyruvate <=> Phosphoenolpyruvate. Reaction R00199 (AU39_08785), as in step 2 of reaction sequence 11.
(3) Phosphoenolpyruvate <=> Oxaloacetate. Reaction R00345 (AU39_20265), as in step 3 of reaction sequence 11.
(4) Oxaloacetate <=> (S)-Malate. Reaction R00342 (AU39_16465), as in step 8 of reaction sequence 5.
(5) (S)-Malate <=> Fumarate. Reaction R01082 (AU39_08595, AU39_08190, AU39_21075, AU39_03675, AU39_03670, fumC), as in step 7 of reaction sequence 5.
(6) Fumarate <=> Succinate. Reaction R02164 (sdhA, sdhB, sdhC, sdhD, AU39_21275, AU39_21270, AU39_21265, AU39_21260), as in step 6 of reaction sequence 5.
(7) Succinate <=> Succinyl-CoA. Reaction R00405 (AU39_03550, sucC), as in step 7 of reaction sequence 11.
(8) Succinyl-CoA <=> Succinate semialdehyde. Reaction R09280. No gene is listed for this step.
(9) Succinate semialdehyde <=> 4-Hydroxybutanoic acid. Reaction R09281. No gene is listed for this step.
(10) 4-Hydroxybutanoic acid <=> 4-Hydroxybutyryl-CoA. Reaction R09279. No gene is listed for this step.
(11) 4-Hydroxybutyryl-CoA <=> Crotonoyl-CoA. Reaction R10782. No gene is listed for this step.
(12) Crotonoyl-CoA <=> (S)-3-Hydroxybutanoyl-CoA. (S)-3-Hydroxybutanoyl-CoA <=> Crotonoyl-CoA + H2O (R03026, EC 4.2.1.17). Catalysed by 3-hydroxyacyl-CoA dehydrogenase / enoyl-CoA hydratase / 3-hydroxybutyryl-CoA epimerase: fadJ (AU39_12000); 3-hydroxyacyl-CoA dehydrogenase / enoyl-CoA hydratase / 3-hydroxybutyryl-CoA epimerase / enoyl-CoA isomerase: fadB (AU39_19540).
(13) (S)-3-Hydroxybutanoyl-CoA <=> Acetoacetyl-CoA. (S)-3-Hydroxybutanoyl-CoA + NAD+ <=> Acetoacetyl-CoA + NADH + H+ (R01975, EC 1.1.1.35). Catalysed by 3-hydroxyacyl-CoA dehydrogenase / enoyl-CoA hydratase / 3-hydroxybutyryl-CoA epimerase: fadJ; 3-hydroxyacyl-CoA dehydrogenase / enoyl-CoA hydratase / 3-hydroxybutyryl-CoA epimerase / enoyl-CoA isomerase: fadB.
(14) Acetoacetyl-CoA <=> Acetyl-CoA. 2 Acetyl-CoA <=> CoA + Acetoacetyl-CoA (R00238, EC 2.3.1.16, 2.3.1.9). Catalysed by acetyl-CoA C-acetyltransferase: AU39_14545; acetyl-CoA acyltransferase: fadI (AU39_12005), fadA (AU39_19535).

Reaction sequence 13 (genes listed for only part of it):
(1) D-Galacturonate <=> D-Tagaturonate (R01983, EC 5.3.1.12). Catalysed by glucuronate isomerase: AU39_15160.
(2) D-Tagaturonate <=> D-Altronate. Reaction R02555. No gene is listed for this step.
(3) D-Altronate <=> 2-Dehydro-3-deoxy-D-gluconate. D-Altronate <=> 2-Dehydro-3-deoxy-D-gluconate + H2O (R01540, EC 4.2.1.7). Catalysed by altronate dehydratase small subunit: AU39_03165; altronate dehydratase large subunit: AU39_03170.
(4) 2-Dehydro-3-deoxy-D-gluconate <=> 2-Dehydro-3-deoxy-6-phospho-D-gluconate. ATP + 2-Dehydro-3-deoxy-D-gluconate <=> ADP + 2-Dehydro-3-deoxy-6-phospho-D-gluconate (R01541, EC 2.7.1.45). Catalysed by 2-dehydro-3-deoxygluconokinase: AU39_17720.
(5) 2-Dehydro-3-deoxy-6-phospho-D-gluconate <=> Pyruvate + D-Glyceraldehyde 3-phosphate. Reaction R05605 (AU39_05780, AU39_18520), as in step 4 of reaction sequence 6.

Further reactions:
- Acetyl-CoA <=> Malonyl-CoA. ATP + Acetyl-CoA + HCO3- <=> ADP + Orthophosphate + Malonyl-CoA (R00742, EC 6.4.1.2). Catalysed by acetyl-CoA carboxylase, biotin carboxylase subunit: AU39_16575; acetyl-CoA carboxylase carboxyl transferase subunit alpha: AU39_01185; acetyl-CoA carboxylase carboxyl transferase subunit beta: AU39_11890; acetyl-CoA carboxylase biotin carboxyl carrier protein: AU39_16570.
- 3-Hydroxypropionyl-CoA <=> Propenoyl-CoA. 3-Hydroxypropionyl-CoA <=> Propenoyl-CoA + H2O (R03045, EC 4.2.1.17). Catalysed by 3-hydroxyacyl-CoA dehydrogenase / enoyl-CoA hydratase / 3-hydroxybutyryl-CoA epimerase: fadJ; 3-hydroxyacyl-CoA dehydrogenase / enoyl-CoA hydratase / 3-hydroxybutyryl-CoA epimerase / enoyl-CoA isomerase: fadB.
- Propenoyl-CoA <=> Propanoyl-CoA. Propanoyl-CoA + NADP+ <=> Propenoyl-CoA + NADPH + H+ (R00919, EC 1.3.1.-). Catalysed by acrylyl-CoA reductase (NADPH): AU39_16555.
- 3-Methylfumaryl-CoA <=> (3S)-Citramalyl-CoA. 3-Methylfumaryl-CoA + H2O <=> (3S)-Citramalyl-CoA (R09282, EC 4.2.1.153). Catalysed by 3-methylfumaryl-CoA hydratase: AU39_04155.
- Acetaldehyde <=> Acetyl-CoA. Acetaldehyde + CoA + NAD+ <=> Acetyl-CoA + NADH + H+ (R00228, EC 1.2.1.10). Catalysed by aldehyde dehydrogenase: AU39_12405; acetaldehyde dehydrogenase / alcohol dehydrogenase: AU39_06625.
- Oxaloacetate + Acetyl-CoA <=> Citrate. Citrate + CoA <=> Acetyl-CoA + H2O + Oxaloacetate (R00351, EC 2.3.3.1, 2.3.3.5). Catalysed by citrate synthase: gltA (AU39_03510); 2-methylcitrate synthase: AU39_01780.
- Isocitrate <=> Oxalosuccinate. Isocitrate + NADP+ <=> Oxalosuccinate + NADPH + H+ (R01899, EC 1.1.1.42). Catalysed by isocitrate dehydrogenase: AU39_09390.
- Oxalosuccinate <=> 2-Oxoglutarate. Oxalosuccinate <=> 2-Oxoglutarate + CO2 (R00268, EC 1.1.1.42). Catalysed by isocitrate dehydrogenase: AU39_09390.
- 2-Oxoglutarate <=> L-Glutamate. L-Glutamate + NADP+ + H2O <=> 2-Oxoglutarate + Ammonia + NADPH + H+ (R00248, EC 1.4.1.13, 1.4.1.3, 1.4.1.4). Catalysed by glutamate dehydrogenase (NAD(P)+): AU39_06375; glutamate dehydrogenase (NADP+): AU39_09035; glutamate synthase (NADPH) large chain: gltB (AU39_16320); glutamate synthase (NADPH) small chain: AU39_16325.
- L-Lysine <=> D-Lysine (R00460, EC 5.1.1.10). Catalysed by amino-acid racemase: AU39_14525.
- 2-Oxoadipate <=> (R)-2-Hydroxyglutarate. 2-Oxoadipate + Oxygen <=> (R)-2-Hydroxyglutarate + CO2 (R13011, EC 1.13.11.93). Catalysed by 2-oxoadipate dioxygenase/decarboxylase: AU39_07385.
- (R)-2-Hydroxyglutarate <=> 2-Oxoglutarate (R13036, EC 1.1.-.-). Catalysed by (R)-2-hydroxyglutarate dehydrogenase: AU39_08710.
- Glycine <=> L-Serine. 5,10-Methylenetetrahydrofolate + Glycine + H2O <=> Tetrahydrofolate + L-Serine (R00945, EC 2.1.2.1). Catalysed by glycine hydroxymethyltransferase: AU39_12855, glyA (AU39_20175).
- Hydroxypyruvate <=> D-Glycerate. D-Glycerate + NAD+ <=> Hydroxypyruvate + NADH + H+ (R01388, EC 1.1.1.81). Catalysed by glyoxylate/hydroxypyruvate/2-ketogluconate reductase: AU39_17910; glyoxylate/hydroxypyruvate reductase: ghrA (AU39_09900).
- D-Glycerate <=> 2-Phospho-D-glycerate. D-Glycerate + ATP <=> 2-Phospho-D-glycerate + ADP (R08572, EC 2.7.1.165). Catalysed by glycerate 2-kinase: AU39_02580, AU39_12545, AU39_14250, AU39_15915.
- 2-Phospho-D-glycerate <=> Phosphoenolpyruvate. 2-Phospho-D-glycerate <=> Phosphoenolpyruvate + H2O (R00658, EC 4.2.1.11). Catalysed by enolase 1/2/3: eno (AU39_14185).
- 5-Carboxy-2-pentenoyl-CoA <=> (3S)-3-Hydroxyadipyl-CoA. 5-Carboxy-2-pentenoyl-CoA + H2O <=> (3S)-3-Hydroxyadipyl-CoA (R06942, EC 4.2.1.17). Catalysed by 3-hydroxyacyl-CoA dehydrogenase / enoyl-CoA hydratase / 3-hydroxybutyryl-CoA epimerase: fadJ; 3-hydroxyacyl-CoA dehydrogenase / enoyl-CoA hydratase / 3-hydroxybutyryl-CoA epimerase / enoyl-CoA isomerase: fadB.
- (3S)-3-Hydroxyadipyl-CoA <=> 3-Oxoadipyl-CoA. (3S)-3-Hydroxyadipyl-CoA + NAD+ <=> 3-Oxoadipyl-CoA + NADH + H+ (R06941, EC 1.1.1.35). Catalysed by 3-hydroxyacyl-CoA dehydrogenase / enoyl-CoA hydratase / 3-hydroxybutyryl-CoA epimerase: fadJ; 3-hydroxyacyl-CoA dehydrogenase / enoyl-CoA hydratase / 3-hydroxybutyryl-CoA epimerase / enoyl-CoA isomerase: fadB.
- 3-Oxoadipyl-CoA <=> Succinyl-CoA. Succinyl-CoA + Acetyl-CoA <=> CoA + 3-Oxoadipyl-CoA (R00829, EC 2.3.1.16). Catalysed by acetyl-CoA acyltransferase: fadI, fadA.
- Acetate <=> Acetyl-CoA. ATP + Acetate + CoA <=> AMP + Diphosphate + Acetyl-CoA (R00235, EC 6.2.1.1). Catalysed by acetyl-CoA synthetase: AU39_20940.
- CO2 <=> Formate. CO2 + Hydrogen <=> Formate (R12754, EC 1.17.98.5). Catalysed by formate dehydrogenase (hydrogenase) / hydrogen-dependent carbon dioxide reductase: AU39_20990, AU39_20995.
- 10-Formyltetrahydrofolate <=> 5,10-Methenyltetrahydrofolate. 5,10-Methenyltetrahydrofolate + H2O <=> 10-Formyltetrahydrofolate + H+ (R01655, EC 3.5.4.9). Catalysed by methylenetetrahydrofolate dehydrogenase (NADP+) / methenyltetrahydrofolate cyclohydrolase: AU39_02665.
- 5,10-Methenyltetrahydrofolate <=> 5,10-Methylenetetrahydrofolate. 5,10-Methylenetetrahydrofolate + NADP+ <=> 5,10-Methenyltetrahydrofolate + NADPH (R01220, EC 1.5.1.5). Catalysed by methylenetetrahydrofolate dehydrogenase (NADP+) / methenyltetrahydrofolate cyclohydrolase: AU39_02665.
- 5,10-Methylenetetrahydrofolate <=> 5-Methyltetrahydrofolate. 5-Methyltetrahydrofolate + NAD+ <=> 5,10-Methylenetetrahydrofolate + NADH + H+ (R07168, EC 1.5.1.54). Catalysed by methylenetetrahydrofolate reductase (NADH): metF (AU39_20200).
- (2R)-3-Sulfolactate <=> 3-Sulfopyruvate. (2R)-3-Sulfolactate + NAD+ <=> 3-Sulfopyruvate + NADH + H+ (R07136, EC 1.1.1.37). Catalysed by malate dehydrogenase: AU39_16465.
- D-Galactonate <=> 2-Dehydro-3-deoxy-D-galactonate. D-Galactonate <=> 2-Dehydro-3-deoxy-D-galactonate + H2O (R03033, EC 4.2.1.6). Catalysed by galactonate dehydratase: AU39_11410, AU39_18805.
- L-Aspartate <=> 4-Phospho-L-aspartate. ATP + L-Aspartate <=> ADP + 4-Phospho-L-aspartate (R00480, EC 2.7.2.4). Catalysed by aspartate kinase: AU39_20665; bifunctional aspartokinase / homoserine dehydrogenase 1: thrA (AU39_22520); bifunctional aspartokinase / homoserine dehydrogenase 2: metL (AU39_20145).
- 4-Phospho-L-aspartate <=> L-Aspartate 4-semialdehyde. L-Aspartate 4-semialdehyde + Orthophosphate + NADP+ <=> 4-Phospho-L-aspartate + NADPH + H+ (R02291, EC 1.2.1.11). Catalysed by aspartate-semialdehyde dehydrogenase: AU39_17355.
- D-Fructose 6-phosphate <=> D-Fructose 1,6-bisphosphate. ATP + D-Fructose 6-phosphate <=> ADP + D-Fructose 1,6-bisphosphate (R00756, EC 2.7.1.11). Catalysed by 6-phosphofructokinase 1: AU39_19950; 6-phosphofructokinase 2: AU39_08900.
- Oxaloacetate <=> Phosphoenolpyruvate. ATP + Oxaloacetate <=> ADP + Phosphoenolpyruvate + CO2 (R00341, EC 4.1.1.49). Catalysed by phosphoenolpyruvate carboxykinase (ATP): AU39_17165.
- (S)-Malate <=> Pyruvate + CO2. (S)-Malate + NADP+ <=> Pyruvate + CO2 + NADPH + H+ (R00216, EC 1.1.1.40). Catalysed by malate dehydrogenase (oxaloacetate-decarboxylating)(NADP+): AU39_12445.
- Acetaldehyde <=> Acetate. Acetaldehyde + NADP+ + H2O <=> Acetate + NADPH + H+ (R00711, EC 1.2.1.-). Catalysed by aldehyde dehydrogenase: AU39_18085.
- Ethylene glycol <=> Glycolaldehyde. Ethylene glycol + NAD+ <=> Glycolaldehyde + NADH + H+ (R01781, EC 1.1.1.77). Catalysed by lactaldehyde reductase: AU39_14315.
- Glycolate <=> Glyoxylate. Glycolate + NADP+ <=> Glyoxylate + NADPH + H+ (R00465, EC 1.1.1.79). Catalysed by glyoxylate/hydroxypyruvate/2-ketogluconate reductase: AU39_17910; glyoxylate/hydroxypyruvate reductase: ghrA.
- (S)-Malate <=> Glyoxylate. (S)-Malate + CoA <=> Acetyl-CoA + H2O + Glyoxylate (R00472, EC 2.3.3.9). Catalysed by malate synthase: AU39_20570.
- Pyruvate <=> Phosphoenolpyruvate. ATP + Pyruvate <=> ADP + Phosphoenolpyruvate (R00200, EC 2.7.1.40). Catalysed by pyruvate kinase: AU39_05760, AU39_08645.
- Phosphonoacetaldehyde <=> Acetaldehyde. Phosphonoacetaldehyde + H2O <=> Acetaldehyde + Orthophosphate (R00747, EC 3.11.1.1). Catalysed by phosphonoacetaldehyde hydrolase: AU39_02115.
- Pyruvate <=> Acetyl-CoA. Pyruvate + CoA + NAD+ <=> Acetyl-CoA + CO2 + NADH + H+ (R00209, EC 1.2.1.104). Catalysed by pyruvate dehydrogenase E1 component: aceE (AU39_00770); dihydrolipoyl dehydrogenase: AU39_00780; pyruvate dehydrogenase E2 component (dihydrolipoyllysine-residue acetyltransferase): aceF (AU39_00775).
- Pyruvate <=> Acetyl-CoA. Acetyl-CoA + Formate <=> CoA + Pyruvate (R00212, EC 2.3.1.54). Catalysed by formate C-acetyltransferase: AU39_04540, AU39_15890.
- Pyruvate + Succinate semialdehyde <=> 2,4-Dihydroxyhept-2-enedioate. Succinate semialdehyde + Pyruvate <=> 2,4-Dihydroxyhept-2-enedioate (R01647, EC 4.1.2.52). Catalysed by 4-hydroxy-2-oxoheptanedioate aldolase: AU39_04995.
- Succinate semialdehyde <=> Succinate. Succinate semialdehyde + NAD+ + H2O <=> Succinate + NADH + H+ (R00713, EC 1.2.1.16, 1.2.1.24). Catalysed by succinate-semialdehyde dehydrogenase / glutarate-semialdehyde dehydrogenase: gabD, AU39_22110; succinate-semialdehyde dehydrogenase: AU39_07895.
- Succinate semialdehyde <=> Succinate. Succinate semialdehyde + NADP+ + H2O <=> Succinate + NADPH + H+ (R00714, EC 1.2.1.16, 1.2.1.79). Catalysed by succinate-semialdehyde dehydrogenase / glutarate-semialdehyde dehydrogenase: gabD, AU39_22110; succinate-semialdehyde dehydrogenase: AU39_07895.
- L-Glutamate <=> L-Glutamine. 2 L-Glutamate + NADP+ <=> L-Glutamine + 2-Oxoglutarate + NADPH + H+ (R00114, EC 1.4.1.13). Catalysed by glutamate synthase (NADPH) large chain: gltB; glutamate synthase (NADPH) small chain: AU39_16325.
- L-Glutamate <=> 2-Oxoglutarate. L-Glutamate + NAD+ + H2O <=> 2-Oxoglutarate + Ammonia + NADH + H+ (R00243, EC 1.4.1.3). Catalysed by glutamate dehydrogenase (NAD(P)+): AU39_06375.

This pathway is Microbial metabolism in diverse environments - Salmonella enterica subsp. enterica serovar Enteritidis EC20090332.
KEGG pathway senv01120
Class: Pathway map
